One subsystem of Path2Models BMID000000141304, a genome-scale metabolic model of Escherichia coli (strain K12 / DH10B): 28 reactions and 21 genes.
The model assigns no subsystems; reactions are grouped by the KEGG pathway of their KEGG reaction, so a group may be only a fragment of its pathway. Arrows are two-way because the pipeline did not curate directions.

1. 4-(2-carboxyphenyl)-4-oxobutanoyl-CoA dehydratase (cyclizing), EC 4.1.3.36
   H2O + 1,4-dihydroxy-2-naphthoyl-CoA(4-) ⇌ H(+) + 4-(2'-carboxyphenyl)-4-oxobutyryl-CoA  (intracellular)
   Genes: ECDH10B_2423

2. O-Succinylbenzoate:CoA ligase (AMP-forming), EC 6.2.1.26
   diphosphate(3-) + AMP + 4-(2'-carboxyphenyl)-4-oxobutyryl-CoA ⇌ CoA + 2-succinatobenzoate + ATP  (intracellular)
   Genes: ECDH10B_2421

3. (1R,6R)-6-hydroxy-2-succinylcyclohexa-2,4-diene-1-carboxylate hydrolyase (2-succinylbenzoate-forming), EC 4.2.1.113
   2-succinatobenzoate + H2O ⇌ (1R,6R)-2-(3-carboxylatopropanoyl)-6-hydroxycyclohexa-2,4-diene-1-carboxylate  (intracellular)
   Genes: ECDH10B_2422

4. 2-succinyl-6-hydroxy-2,4-cyclohexadiene-1-carboxylate synthase, EC 4.2.99.20
   (1R,6R)-2-(3-carboxylatopropanoyl)-6-hydroxycyclohexa-2,4-diene-1-carboxylate + pyruvate ⇌ 2-succinyl-5-enolpyruvyl-6-hydroxy-3-cyclohexene-1-carboxylate  (intracellular)
   Genes: ECDH10B_2424

5. 2-succinyl-5-enolpyruvyl-6-hydroxy-3-cyclohexene-1-carboxylate synthase, EC 2.2.1.9
   H(+) + 2-oxoglutarate + isochorismate(2-) ⇌ CO(2) + 2-succinyl-5-enolpyruvyl-6-hydroxy-3-cyclohexene-1-carboxylate  (intracellular)
   Genes: ECDH10B_2425

6. 4-hydroxy-3-polyprenylbenzoate carboxy-lyase, EC 4.1.1.-
   H(+) + 4-Hydroxy-3-polyprenylbenzoate ⇌ CO(2) + 2-Polyprenylphenol  (intracellular)
   Genes: ECDH10B_2473 or ECDH10B_4032

7. 2-polyprenylphenol,NADPH:oxygen oxidoreductase (6-hydroxylating)
   H2O + NADP(+) + 2-Polyprenyl-6-hydroxyphenol ⇌ H(+) + dioxygen + 2-Polyprenylphenol + NADPH  (intracellular)
   Genes: ECDH10B_4026

8. R04987, EC 1.14.13.-
   3-(all-trans-octaprenyl)benzene-1,2-diol + H2O + NADP(+) ⇌ H(+) + 2-octaprenylphenol + dioxygen + NADPH  (intracellular)
   Genes: ECDH10B_4026

9. 3-octaprenyl-4-hydroxybenzoate carboxy-lyase, EC 4.1.1.-
   H(+) + 4-hydroxy-3-octaprenylbenzoate ⇌ CO(2) + 2-octaprenylphenol  (intracellular)
   Genes: ECDH10B_2473 or ECDH10B_4032

10. all-trans-polyprenyl diphosphate:1,4-dihydroxy-2-naphthoate polyprenyltransferase, EC 2.5.1.74
   1,4-dihydroxy-2-naphthoate + all-trans-Octaprenyl diphosphate ⇌ diphosphate(3-) + CO(2) + 2-Demethylmenaquinone  (intracellular)
   Genes: ECDH10B_4119

11. S-adenosyl-L-methione:demethylmenaquinone methyltransferase, EC 2.1.1.163
   H(+) + S-adenosyl-L-homocysteine + Menaquinone ⇌ S-adenosyl-L-methionine + 2-Demethylmenaquinone  (intracellular)
   Genes: ECDH10B_4024

12. S-adenosyl-L-methionine:3-polyprenylcatechol 1-O-methyltransferase, EC 2.1.1.222
   H(+) + S-adenosyl-L-homocysteine + 2-Polyprenyl-6-methoxyphenol ⇌ S-adenosyl-L-methionine + 2-Polyprenyl-6-hydroxyphenol  (intracellular)
   Genes: ECDH10B_2391

13. S-adenosyl-L-methionine:3-(all-trans-octaprenyl)benzene-1,2-diol 2-O-methyltransferase, EC 2.1.1.222, 2.1.1.64
   H(+) + 2-methoxy-6-(all-trans-octaprenyl)phenol + S-adenosyl-L-homocysteine ⇌ S-adenosyl-L-methionine + 3-(all-trans-octaprenyl)benzene-1,2-diol  (intracellular)
   Genes: ECDH10B_2391

14. R08781, EC 2.1.1.114, 2.1.1.64
   S-adenosyl-L-homocysteine + Ubiquinone ⇌ S-adenosyl-L-methionine + 2-Polyprenyl-3-methyl-5-hydroxy-6-methoxy-1,4-benzoquinone  (intracellular)
   Genes: ECDH10B_2391

15. R08775, EC 1.14.13.-
   H2O + NADP(+) + 2-Polyprenyl-3-methyl-5-hydroxy-6-methoxy-1,4-benzoquinone ⇌ H(+) + dioxygen + NADPH + 2-Polyprenyl-3-methyl-6-methoxy-1,4-benzoquinone  (intracellular)
   Genes: ECDH10B_0731

16. R08774, EC 2.1.1.201
   S-adenosyl-L-homocysteine + 2-Polyprenyl-3-methyl-6-methoxy-1,4-benzoquinone ⇌ S-adenosyl-L-methionine + 2-Polyprenyl-6-methoxy-1,4-benzoquinone  (intracellular)
   Genes: ECDH10B_4024

17. R08773, EC 1.14.13.-
   H2O + 2-Polyprenyl-6-methoxy-1,4-benzoquinone ⇌ dioxygen + 2-Polyprenyl-6-methoxyphenol  (intracellular)
   Genes: ECDH10B_3081

18. R04989, EC 1.14.13.-
   2-methoxy-6-(all-trans-octaprenyl)phenol + dioxygen + NADPH ⇌ 6-methoxy-2-octaprenyl-1,4-benzoquinone + H2O + NADP(+)  (intracellular)
   Genes: ECDH10B_3081

19. methyltransferase, EC 2.1.1.163, 2.1.1.201
   H(+) + S-adenosyl-L-homocysteine + 2-Octaprenyl-3-methyl-6-methoxy-1,4-benzoquinone ⇌ S-adenosyl-L-methionine + 6-methoxy-2-octaprenyl-1,4-benzoquinone  (intracellular)
   Genes: ECDH10B_4024

20. R05614, EC 2.1.1.64
   H(+) + S-adenosyl-L-homocysteine + Ubiquinone-8 ⇌ S-adenosyl-L-methionine + 5-hydroxy-6-methoxy-3-methyl-2-octaprenyl-1,4-benzoquinone  (intracellular)
   Genes: ECDH10B_2391

21. 2-Octaprenyl-3-methyl-6-methoxy-1,4-benzoquinone ,NADPH2:oxygen oxidoreductase, EC 1.14.13.-
   H2O + NADP(+) + 5-hydroxy-6-methoxy-3-methyl-2-octaprenyl-1,4-benzoquinone ⇌ H(+) + dioxygen + NADPH + 2-Octaprenyl-3-methyl-6-methoxy-1,4-benzoquinone  (intracellular)
   Genes: ECDH10B_0731

22. R06859, EC 2.1.1.163
   H(+) + Phylloquinone + S-adenosyl-L-homocysteine ⇌ S-adenosyl-L-methionine + demethylphylloquinone  (intracellular)
   Genes: ECDH10B_4024

23. R06858, EC 2.5.1.-
   1,4-dihydroxy-2-naphthoate + Phytyl diphosphate ⇌ diphosphate(3-) + CO(2) + demethylphylloquinone  (intracellular)
   Genes: ECDH10B_4119

24. Polyisopentenylpyrolinate:4-hydroxybenzoate nonaprenyltransferase, EC 2.5.1.-, 2.5.1.39
   H(+) + diphosphate(3-) + 4-Hydroxy-3-polyprenylbenzoate ⇌ 4-hydroxybenzoate + all-trans-Polyprenyl diphosphate  (intracellular)
   Genes: ECDH10B_4229

25. chorismate pyruvate-lyase (4-hydroxybenzoate-forming), EC 4.1.3.40
   4-hydroxybenzoate + pyruvate ⇌ chorismate(2-)  (intracellular)
   Genes: ECDH10B_4228

26. chorismate hydroxymutase, EC 5.4.4.2, 5.4.99.6
   chorismate(2-) ⇌ isochorismate(2-)  (intracellular)
   Genes: ECDH10B_0553 or ECDH10B_0661 or ECDH10B_2426

27. all-trans-octaprenyl-diphosphate:4-hydroxybenzoate 3-octaprenyltransferase, EC 2.5.1.-, 2.5.1.39
   4-hydroxybenzoate + all-trans-Octaprenyl diphosphate ⇌ diphosphate(3-) + 4-hydroxy-3-octaprenylbenzoate  (intracellular)
   Genes: ECDH10B_4229

28. L-tyrosine:2-oxoglutarate aminotransferase, EC 2.6.1.1, 2.6.1.5, 2.6.1.57, 2.6.1.9
   2-oxoglutarate + L-tyrosine zwitterion ⇌ 3-(4-hydroxyphenyl)pyruvate + L-glutamate  (intracellular)
   Genes: ECDH10B_0998 or ECDH10B_2169 or ECDH10B_4243

Genes: ECDH10B_2424, ECDH10B_2423, ECDH10B_2421, ECDH10B_2422, ECDH10B_2425, ECDH10B_2391, ECDH10B_4026, ECDH10B_2473, ECDH10B_4032, ECDH10B_4228, ECDH10B_0553, ECDH10B_0661, ECDH10B_2426, ECDH10B_4229, ECDH10B_4024, ECDH10B_4119, ECDH10B_3081, ECDH10B_0731, ECDH10B_0998, ECDH10B_2169, ECDH10B_4243

Subsystem: Ubiquinone and other terpenoid-quinone biosynthesis